Cardiolipin Biosynthesis CL(i-12:0/i-13:0/i-13:0/a-25:0)[rac] (SMP0557648)

Organism: Bos taurus
Category: Metabolite Pathway / Metabolic
Propagated by homology from SMP0382327

Reactions among these elements:
1. Dihydroxyacetone phosphate + NADH => Glycerol 3-phosphate + NAD; enzyme: Glycerol-3-phosphate dehydrogenase [NAD(+)], cytoplasmic (GPD1)
2. Isododecanoyl-CoA + Glycerol 3-phosphate => Coenzyme A + LysoPA(i-12:0/0:0); enzyme: Glycerol-3-phosphate acyltransferase
3. LysoPA(i-12:0/0:0) + Isotridecanoyl-CoA => PA(i-12:0/i-13:0) + Coenzyme A; enzyme: 1-Acyl-sn-glycerol-3-phosphate acyltransferase epsilon
4. Cytidine triphosphate + PA(i-12:0/i-13:0) => Pyrophosphate + CDP-DG(i-12:0/i-13:0); enzyme: Phosphatidate cytidylyltransferase 2
5. CDP-DG(i-12:0/i-13:0) + Glycerol 3-phosphate => PGP(i-12:0/i-13:0) + Cytidine monophosphate; enzyme: CDP-diacylglycerol--glycerol-3-phosphate 3-phosphatidyltransferase, mitochondrial

Proteins:
Glycerol-3-phosphate dehydrogenase [NAD(+)], cytoplasmic (GPD1, Q5EA88); Glycerol-3-phosphate dehydrogenase [NAD(+)], cytoplasmic (GPD1, Q2HJE6); Phosphatidate cytidylyltransferase 2 (CDS2, A0JNC1); CDP-diacylglycerol--glycerol-3-phosphate 3-phosphatidyltransferase, mitochondrial (PGS1, Q2KJ28); Glycerol-3-phosphate acyltransferase; 1-Acyl-sn-glycerol-3-phosphate acyltransferase epsilon; Phosphatidylglycerophosphatase and protein-tyrosine phosphatase 1; Cardiolipin synthase

Genes in the diagram:
GPAM, AGPAT4, PTPMT1, CRLS1

Metabolites:
CDP-DG(i-12:0/i-13:0); CDP-DG(i-13:0/a-25:0); Coenzyme A; Cytidine monophosphate; Cytidine triphosphate; Dihydroxyacetone phosphate; Glycerol 3-phosphate; Hydrogen Ion; Isododecanoyl-CoA; Isotridecanoyl-CoA; LysoPA(i-12:0/0:0); NAD; NADH; PA(i-12:0/i-13:0); PG(16:0/16:0); PGP(i-12:0/i-13:0); Phosphate; Pyrophosphate; Water

Summary:
Cardiolipin (CL) is an important component of the inner mitochondrial membrane where it constitutes about 20% of the total lipid composition. It is essential for the optimal function of numerous enzymes that are involved in mitochondrial energy metabolism (Wikipedia). Cardiolipin biosynthesis occurs mainly in the mitochondria, but there also exists an alternative synthesis route for CDP-diacylglycerol that takes place in the endoplasmic reticulum. This second route may supplement this pathway. All membrane-localized enzymes are coloured dark green in the image. First, dihydroxyacetone phosphate (or glycerone phosphate) from glycolysis is used by the cytosolic enzyme glycerol-3-phosphate dehydrogenase [NAD(+)] to synthesize sn-glycerol 3-phosphate. Second, the mitochondrial outer membrane enzyme glycerol-3-phosphate acyltransferase esterifies an acyl-group to the sn-1 position of sn-glycerol 3-phosphate to form 1-acyl-sn-glycerol 3-phosphate (lysophosphatidic acid or LPA). Third, the enzyme 1-acyl-sn-glycerol-3-phosphate acyltransferase converts LPA into phosphatidic acid (PA or 1,2-diacyl-sn-glycerol 3-phosphate) by esterifying an acyl-group to the sn-2 position of the glycerol backbone. PA is then transferred to the inner mitochondrial membrane to continue cardiolipin synthesis. Fourth, magnesium-dependent phosphatidate cytidylyltransferase catalyzes the conversion of PA into CDP-diacylglycerol. Fifth, CDP-diacylglycerol--glycerol-3-phosphate 3-phosphatidyltransferase synthesizes phosphatidylglycerophosphate (PGP). Sixth, phosphatidylglycerophosphatase and protein-tyrosine phosphatase dephosphorylates PGP to form phosphatidylglycerol (PG). Last, cardiolipin synthase catalyzes the synthesis of cardiolipin by transferring a phosphatidyl group from a second CDP-diacylglycerol to PG. It requires a divalent metal cation cofactor.

References:
PMID 16305752, PMID 16276094, PMID 19393038